Protein export - Aeromonas sp. ASNIH3
KEGG pathway aea03060
Organism: Aeromonas sp. ASNIH3 (Prokaryotes > Bacteria > other Gammaproteobacteria > Aeromonas)
Derived from the reference map by orthology, which does not show that the pathway is active here.
Class: Genetic Information Processing > Folding, sorting and degradation

[Genes]
* C2U39_00880: preprotein translocase subunit SecY [K03076]
* C2U39_20245: preprotein translocase subunit SecE [K03073]
* C2U39_05320: preprotein translocase subunit SecG [K03075]
* secD (C2U39_08405): protein translocase subunit SecD [K03072]
* secD (C2U39_12740): protein translocase subunit SecD [K03072]
* secF (C2U39_08410): protein translocase subunit SecF [K03074]
* secF (C2U39_12735): protein translocase subunit SecF [K03074]
* C2U39_12745: preprotein translocase subunit YajC [K03210]
* C2U39_22195: membrane protein insertase YidC [K03217]
* C2U39_02665: preprotein translocase subunit SecA [K03070; EC 7.4.2.8]
* C2U39_00715: protein-export chaperone SecB [K03071]
* C2U39_19255: signal recognition particle protein [K03106; EC 3.6.5.4]
* ffs (C2U39_09970): signal recognition particle sRNA small type [K01983]
* C2U39_01110: signal recognition particle-docking protein FtsY [K03110]
* C2U39_01065: twin-arginine translocase TatA/TatE family subunit [K03116]
* C2U39_21720: twin-arginine translocase subunit TatA [K03116]
* C2U39_21715: twin-arginine translocase subunit TatB [K03117]
* tatC (C2U39_21710): twin-arginine translocase subunit TatC [K03118]
* lepB (C2U39_03665): signal peptidase I [K03100; EC 3.4.21.89]
* C2U39_19160: lipoprotein signal peptidase [K03101; EC 3.4.23.36]
